One subsystem of LF82 (PaulineGHG/aucomana), a genome-scale metabolic model of an organism or community that the file does not name: 4 reactions and 7 genes.

- 2-dehydro-3-deoxy-D-gluconate + NAD+ <-> 3-deoxy-D-glycero-2,5-hexodiulosonate + NADH + H+ in the cytosol. 2-Dehydro-3-deoxy-D-gluconate:NAD+ 5-oxidoreductase, encoded by LF82_1154.
- 5-dehydro-4-deoxy-D-glucuronate <-> 3-deoxy-D-glycero-2,5-hexodiulosonate in the cytosol. 4-deoxy-L-threo-5-hexosulose-uronate ketol-isomerase, encoded by LF82_1155.
- 2-dehydro-3-deoxy-D-gluconate + ATP -> H+ + 2-dehydro-3-deoxy-D-gluconate 6-phosphate + ADP in the cytosol. 2-dehydro-3-deoxygluconokinase, encoded by (LF82_2894) or (LF82_1142).
- 2-dehydro-3-deoxy-D-gluconate 6-phosphate -> pyruvate + D-glyceraldehyde 3-phosphate in the cytosol. KHG/KDPG aldolase, encoded by (LF82_0546) or (LF82_599) or (LF82_599 and LF82_0472).

Genes: LF82_1154, LF82_1155, LF82_2894, LF82_1142, LF82_0546, LF82_599, LF82_0472

Subsystem: 4-deoxy-L-threo-hex-4-enopyranuronate degradation